Metabolic pathways - Clostridium gelidum (part 4 of 7)
KEGG pathway cgel01100
Organism: Clostridium gelidum (Prokaryotes > Bacteria > Clostridia > Clostridium)
The steps and any description are KEGG's general ones. This genome's genes are matched to them by orthology.

## Pyrimidine degradation, uracil => beta-alanine, thymine => 3-aminoisobutanoate (module M00046, partly present)
5. (R)-5,6-Dihydrothymine <=> (R)-3-Ureidoisobutyrate. (R)-5,6-Dihydrothymine + H2O <=> (R)-3-Ureidoisobutyrate (R03055, EC 3.5.2.2). Catalysed by dihydropyrimidinase: psyc5s11_25540, psyc5s11_35320.
6. (R)-3-Ureidoisobutyrate <=> (R)-3-Amino-2-methylpropanoate. (R)-3-Ureidoisobutyrate + H2O <=> (R)-3-Amino-2-methylpropanoate + CO2 + Ammonia (R04666, EC 3.5.1.6). Catalysed by beta-ureidopropionase / N-carbamoyl-L-amino-acid hydrolase: psyc5s11_35300.

## Heme biosynthesis, plants and bacteria, glutamate => heme (module M00121, partly present)
1. L-Glutamate <=> L-Glutamyl-tRNA(Glu). tRNA(Glu) + L-Glutamate + ATP <=> L-Glutamyl-tRNA(Glu) + Diphosphate + AMP (R05578, EC 6.1.1.17). Catalysed by glutamyl-tRNA synthetase: gltX (psyc5s11_43870).
2. L-Glutamyl-tRNA(Glu) <=> (S)-4-Amino-5-oxopentanoate. L-Glutamyl-tRNA(Glu) + NADPH + H+ <=> (S)-4-Amino-5-oxopentanoate + tRNA(Glu) + NADP+ (R04109, EC 1.2.1.70). Catalysed by glutamyl-tRNA reductase: hemA (psyc5s11_37500).
3. (S)-4-Amino-5-oxopentanoate <=> 5-Aminolevulinate. 5-Aminolevulinate <=> (S)-4-Amino-5-oxopentanoate (R02272, EC 5.4.3.8). Catalysed by glutamate-1-semialdehyde 2,1-aminomutase: hemL (psyc5s11_37440).
4. 5-Aminolevulinate <=> Porphobilinogen. 2 5-Aminolevulinate <=> Porphobilinogen + 2 H2O (R00036, EC 4.2.1.24). Catalysed by porphobilinogen synthase: hemB (psyc5s11_37450).
5. Porphobilinogen <=> Hydroxymethylbilane. 4 Porphobilinogen + H2O <=> Hydroxymethylbilane + 4 Ammonia (R00084, EC 2.5.1.61). Catalysed by hydroxymethylbilane synthase: hemC (psyc5s11_37480).
6. Hydroxymethylbilane <=> Uroporphyrinogen III. Hydroxymethylbilane <=> Uroporphyrinogen III + H2O (R03165, EC 4.2.1.75). Catalysed by uroporphyrinogen III methyltransferase / synthase: hemD.
7. Uroporphyrinogen III <=> Coproporphyrinogen III. Reaction R03197. No gene is listed for this step.
8. Coproporphyrinogen III <=> Protoporphyrinogen IX. Reaction R03220 or R06895. No gene is listed for this step.
9. Protoporphyrinogen IX <=> Protoporphyrin. Reaction R03222 or R09489 or R12605. No gene is listed for this step.
10. Protoporphyrin <=> Heme. Reaction R00310. No gene is listed for this step.

## Pimeloyl-ACP biosynthesis, BioC-BioH pathway, malonyl-ACP => pimeloyl-ACP (module M00572, partly present)
1. Malonyl-[acyl-carrier protein] <=> Malonyl-[acp] methyl ester. Reaction R09543. No gene is listed for this step.
2. Malonyl-[acp] methyl ester <=> 3-Ketoglutaryl-[acp] methyl ester. Malonyl-[acp] methyl ester + Malonyl-[acyl-carrier protein] <=> 3-Ketoglutaryl-[acp] methyl ester + CO2 + Acyl-carrier protein (R10115, EC 2.3.1.179). Catalysed by 3-oxoacyl-[acyl-carrier-protein] synthase II: fabF.
3. 3-Ketoglutaryl-[acp] methyl ester <=> 3-Hydroxyglutaryl-[acp] methyl ester. 3-Ketoglutaryl-[acp] methyl ester + NADPH + H+ <=> 3-Hydroxyglutaryl-[acp] methyl ester + NADP+ (R10116, EC 1.1.1.100). Catalysed by 3-oxoacyl-[acyl-carrier protein] reductase: fabG_1, fabG_2, fabG_3.
4. 3-Hydroxyglutaryl-[acp] methyl ester <=> Enoylglutaryl-[acp] methyl ester. 3-Hydroxyglutaryl-[acp] methyl ester <=> Enoylglutaryl-[acp] methyl ester + H2O (R10117, EC 4.2.1.59). Catalysed by 3-hydroxyacyl-[acyl-carrier-protein] dehydratase: fabZ.
5. Enoylglutaryl-[acp] methyl ester <=> Glutaryl-[acp] methyl ester. Reaction R10118. No gene is listed for this step.
6. Glutaryl-[acp] methyl ester <=> 3-Ketopimeloyl-[acp] methyl ester. Glutaryl-[acp] methyl ester + Malonyl-[acyl-carrier protein] <=> 3-Ketopimeloyl-[acp] methyl ester + CO2 + Acyl-carrier protein (R10119, EC 2.3.1.179). Catalysed by 3-oxoacyl-[acyl-carrier-protein] synthase II: fabF.
7. 3-Ketopimeloyl-[acp] methyl ester <=> 3-Hydroxypimeloyl-[acp] methyl ester. 3-Ketopimeloyl-[acp] methyl ester + NADPH + H+ <=> 3-Hydroxypimeloyl-[acp] methyl ester + NADP+ (R10120, EC 1.1.1.100). Catalysed by 3-oxoacyl-[acyl-carrier protein] reductase: fabG_1, fabG_2, fabG_3.
8. 3-Hydroxypimeloyl-[acp] methyl ester <=> Enoylpimeloyl-[acp] methyl ester. 3-Hydroxypimeloyl-[acp] methyl ester <=> Enoylpimeloyl-[acp] methyl ester + H2O (R10121, EC 4.2.1.59). Catalysed by 3-hydroxyacyl-[acyl-carrier-protein] dehydratase: fabZ.
9. Enoylpimeloyl-[acp] methyl ester <=> Pimeloyl-[acyl-carrier protein] methyl ester. Reaction R10122. No gene is listed for this step.
10. Pimeloyl-[acyl-carrier protein] methyl ester <=> Pimeloyl-[acyl-carrier protein]. Reaction R09725. No gene is listed for this step.

## Adenine ribonucleotide degradation, AMP => Urate (module M00958, partly present)
1. AMP <=> IMP. Reaction R00181. No gene is listed for this step.
2. IMP <=> Inosine. IMP + H2O <=> Inosine + Orthophosphate (R01126, EC 3.1.3.5). Catalysed by 2',3'-cyclic-nucleotide 2'-phosphodiesterase / 3'-nucleotidase / 5'-nucleotidase: psyc5s11_09180.
3. From the substrate of step 1: AMP <=> Adenosine. AMP + H2O <=> Adenosine + Orthophosphate (R00183, EC 3.1.3.5). Catalysed by 2',3'-cyclic-nucleotide 2'-phosphodiesterase / 3'-nucleotidase / 5'-nucleotidase: psyc5s11_09180.
4. Adenosine <=> Inosine. Adenosine + H2O <=> Inosine + Ammonia (R01560, EC 3.5.4.4). Catalysed by adenosine deaminase: add (psyc5s11_54390); purine-nucleoside/S-methyl-5'-thioadenosine phosphorylase / adenosine deaminase: psyc5s11_42780.
5. Inosine <=> Hypoxanthine. Inosine + Orthophosphate <=> Hypoxanthine + alpha-D-Ribose 1-phosphate (R01863, EC 2.4.2.1). Catalysed by purine-nucleoside phosphorylase: deoD_2 (psyc5s11_13550); purine-nucleoside phosphorylase: deoD_1 (psyc5s11_00600), deoD_3 (psyc5s11_13790); purine-nucleoside/S-methyl-5'-thioadenosine phosphorylase / adenosine deaminase: psyc5s11_42780; purine/pyrimidine-nucleoside phosphorylase: psyc5s11_20970.
6. Hypoxanthine <=> Xanthine. Hypoxanthine + NAD+ + H2O <=> Xanthine + NADH + H+ (R01768, EC 1.17.1.4). Catalysed by xanthine dehydrogenase FAD-binding subunit: psyc5s11_25680.
7. Xanthine <=> Urate. Xanthine + NAD+ + H2O <=> Urate + NADH + H+ (R02103, EC 1.17.1.4). Catalysed by xanthine dehydrogenase FAD-binding subunit: psyc5s11_25680.

## Ascorbate degradation, ascorbate => D-xylulose-5P (module M00550, partly present)
1. Ascorbate <=> L-Ascorbate 6-phosphate. Protein N(pi)-phospho-L-histidine + Ascorbate <=> Protein histidine + L-Ascorbate 6-phosphate (R07671, EC 2.7.1.194). Catalysed by ascorbate PTS system EIIA or EIIAB component: psyc5s11_02660, psyc5s11_03670; ascorbate PTS system EIIB component: psyc5s11_02670, psyc5s11_03690; ascorbate PTS system EIIC component: psyc5s11_02680, psyc5s11_03680.
2. L-Ascorbate 6-phosphate <=> 3-Dehydro-L-gulonate 6-phosphate. L-Ascorbate 6-phosphate + H2O <=> 3-Dehydro-L-gulonate 6-phosphate (R07677, EC 3.1.1.-). Catalysed by L-ascorbate 6-phosphate lactonase: psyc5s11_03660.
3. 3-Dehydro-L-gulonate 6-phosphate <=> L-Xylulose 5-phosphate. Reaction R07125. No gene is listed for this step.
4. L-Xylulose 5-phosphate <=> L-Ribulose 5-phosphate. L-Ribulose 5-phosphate <=> L-Xylulose 5-phosphate (R03244, EC 5.1.3.22). Catalysed by L-ribulose-5-phosphate 3-epimerase: psyc5s11_03720.
5. L-Ribulose 5-phosphate <=> D-Xylulose 5-phosphate (R05850, EC 5.1.3.4). Catalysed by L-ribulose-5-phosphate 4-epimerase: araD (psyc5s11_03710), ulaF (psyc5s11_48600).

## Molybdenum cofactor biosynthesis, GTP => molybdenum cofactor (module M00880, partly present)
1. GTP <=> (8S)-3',8-Cyclo-7,8-dihydroguanosine 5'-triphosphate. GTP + S-Adenosyl-L-methionine + Reduced acceptor <=> (8S)-3',8-Cyclo-7,8-dihydroguanosine 5'-triphosphate + 5'-Deoxyadenosine + L-Methionine + Acceptor (R09394, EC 4.1.99.22). Catalysed by GTP 3',8-cyclase: moaA (psyc5s11_25480).
2. (8S)-3',8-Cyclo-7,8-dihydroguanosine 5'-triphosphate <=> Precursor Z. (8S)-3',8-Cyclo-7,8-dihydroguanosine 5'-triphosphate + H2O <=> Precursor Z + Diphosphate (R11372, EC 4.6.1.17). Catalysed by cyclic pyranopterin monophosphate synthase: moaC (psyc5s11_25490).
3. Precursor Z <=> Molybdopterin. Reaction R09395. No gene is listed for this step.
4. Molybdopterin <=> Adenylated molybdopterin. ATP + Molybdopterin <=> Diphosphate + Adenylated molybdopterin (R09726, EC 2.7.7.75). Catalysed by molybdopterin adenylyltransferase: mogA (psyc5s11_25470).
5. Adenylated molybdopterin <=> Molybdoenzyme molybdenum cofactor. Adenylated molybdopterin + Molybdate <=> Molybdoenzyme molybdenum cofactor + AMP + H2O (R09735, EC 2.10.1.1). Catalysed by molybdopterin molybdotransferase: moeA (psyc5s11_25150).

## Guanine ribonucleotide degradation, GMP => Urate (module M00959, partly present)
1. GMP <=> Guanosine. GMP + H2O <=> Guanosine + Orthophosphate (R01227, EC 3.1.3.5). Catalysed by 2',3'-cyclic-nucleotide 2'-phosphodiesterase / 3'-nucleotidase / 5'-nucleotidase: psyc5s11_09180.
2. Guanosine <=> Guanine. Guanosine + Orthophosphate <=> Guanine + alpha-D-Ribose 1-phosphate (R02147, EC 2.4.2.1). Catalysed by purine-nucleoside phosphorylase: deoD_2; purine-nucleoside phosphorylase: deoD_1, deoD_3; purine-nucleoside/S-methyl-5'-thioadenosine phosphorylase / adenosine deaminase: psyc5s11_42780; purine/pyrimidine-nucleoside phosphorylase: psyc5s11_20970.
3. Guanine <=> Xanthine. Guanine + H2O <=> Xanthine + Ammonia (R01676, EC 3.5.4.3). Catalysed by guanine deaminase: guaD_1 (psyc5s11_25560), guaD_2 (psyc5s11_49850).
4. Xanthine <=> Urate. Reaction R02103 (psyc5s11_25680), as in step 7 of module M00958.

## Flavone degradation, luteolin/apigenin => DHCA/phloretate (module M00967, partly present)
1. Luteolin <=> Eriodictyol (R13069). Catalysed by flavone/flavonol reductase: psyc5s11_10500, psyc5s11_14820.
2. Eriodictyol <=> 3-Hydroxyphloretin. Eriodictyol + NADH + H+ <=> 3-Hydroxyphloretin + NAD+ (R13072). Catalysed by flavanone/flavanol-cleaving reductase: psyc5s11_10460.
3. 3-Hydroxyphloretin <=> 3,4-Dihydroxyphenylpropanoate + Phloroglucinol. Reaction R13082. No gene is listed for this step.
4. New starting compound: Apigenin <=> Naringenin (R13066). Catalysed by flavone/flavonol reductase: psyc5s11_10500, psyc5s11_14820.
5. Naringenin <=> Phloretin. Naringenin + NADH + H+ <=> Phloretin + NAD+ (R13073). Catalysed by flavanone/flavanol-cleaving reductase: psyc5s11_10460.
6. Phloretin <=> Phloretate + Phloroglucinol. Reaction R02901. No gene is listed for this step.

## CDP-Abe biosynthesis, Glc-1P => CDP-Abe (module M01030, partly present)
1. D-Glucose 1-phosphate <=> CDP-glucose. CTP + D-Glucose 1-phosphate <=> Diphosphate + CDP-glucose (R00956, EC 2.7.7.33). Catalysed by glucose-1-phosphate cytidylyltransferase: psyc5s11_46810.
2. CDP-glucose <=> CDP-4-dehydro-6-deoxy-D-glucose. CDP-glucose <=> CDP-4-dehydro-6-deoxy-D-glucose + H2O (R02426, EC 4.2.1.45). Catalysed by CDP-glucose 4,6-dehydratase: psyc5s11_46780.
3. CDP-4-dehydro-6-deoxy-D-glucose <=> CDP-4-dehydro-3,6-dideoxy-D-glucose. CDP-4-dehydro-3,6-dideoxy-D-glucose + NAD+ + H2O <=> CDP-4-dehydro-6-deoxy-D-glucose + NADH + H+ (R03391, EC 1.17.1.1). Catalysed by CDP-4-dehydro-6-deoxyglucose reductase, E1: rfbH (psyc5s11_46760). Alternatively: CDP-4-dehydro-3,6-dideoxy-D-glucose + NADP+ + H2O <=> CDP-4-dehydro-6-deoxy-D-glucose + NADPH + H+ (R03392, EC 1.17.1.1). Catalysed by CDP-4-dehydro-6-deoxyglucose reductase, E1: rfbH.
4. CDP-4-dehydro-3,6-dideoxy-D-glucose <=> CDP-abequose. Reaction R08711. No gene is listed for this step.

## UDP-ManNAc3NAcA biosynthesis, UDP-GlcNAc => UDP-ManNAc3NAcA (module M01035, partly present)
1. UDP-N-acetyl-alpha-D-glucosamine <=> UDP-N-acetyl-2-amino-2-deoxy-D-glucuronate. UDP-N-acetyl-alpha-D-glucosamine + 2 NAD+ + H2O <=> UDP-N-acetyl-2-amino-2-deoxy-D-glucuronate + 2 NADH + 2 H+ (R00421, EC 1.1.1.136). Catalysed by UDP-N-acetyl-D-glucosamine dehydrogenase: psyc5s11_52200.
2. UDP-N-acetyl-2-amino-2-deoxy-D-glucuronate <=> UDP-2-acetamido-2-deoxy-alpha-D-ribo-hex-3-uluronate. UDP-N-acetyl-2-amino-2-deoxy-D-glucuronate + NAD+ <=> UDP-2-acetamido-2-deoxy-alpha-D-ribo-hex-3-uluronate + NADH + H+ (R10140, EC 1.1.1.335). Catalysed by UDP-N-acetyl-2-amino-2-deoxyglucuronate dehydrogenase: psyc5s11_49910.
3. UDP-2-acetamido-2-deoxy-alpha-D-ribo-hex-3-uluronate <=> UDP-2-acetamido-3-amino-2,3-dideoxy-alpha-D-glucuronate. Reaction R10141. No gene is listed for this step.
4. UDP-2-acetamido-3-amino-2,3-dideoxy-alpha-D-glucuronate <=> UDP-2,3-diacetamido-2,3-dideoxy-alpha-D-glucuronate. Acetyl-CoA + UDP-2-acetamido-3-amino-2,3-dideoxy-alpha-D-glucuronate <=> CoA + UDP-2,3-diacetamido-2,3-dideoxy-alpha-D-glucuronate (R10100, EC 2.3.1.201). Catalysed by UDP-2-acetamido-3-amino-2,3-dideoxy-glucuronate N-acetyltransferase: psyc5s11_52210.
5. UDP-2,3-diacetamido-2,3-dideoxy-alpha-D-glucuronate <=> UDP-2,3-diacetamido-2,3-dideoxy-alpha-D-mannuronate (R09600, EC 5.1.3.23). Catalysed by UDP-GlcNAc3NAcA epimerase: psyc5s11_49940.

## Phenylalanine biosynthesis, chorismate => phenylpyruvate => phenylalanine (module M00024, partly present)
1. Chorismate <=> Prephenate (R01715, EC 5.4.99.5). Catalysed by chorismate mutase: psyc5s11_37370; chorismate mutase / prephenate dehydratase: pheA (psyc5s11_48930).
2. Prephenate <=> Phenylpyruvate. Prephenate <=> Phenylpyruvate + H2O + CO2 (R01373, EC 4.2.1.51). Catalysed by chorismate mutase / prephenate dehydratase: pheA.
3. Phenylpyruvate <=> L-Phenylalanine. L-Phenylalanine + 2-Oxoglutarate <=> Phenylpyruvate + L-Glutamate (R00694, EC 2.6.1.1, 2.6.1.9). Catalysed by aspartate aminotransferase: aspC_2 (psyc5s11_47190); histidinol-phosphate aminotransferase: hisC_1, hisC_2; aspartate aminotransferase: psyc5s11_51410.

## Tyrosine biosynthesis, chorismate => HPP => tyrosine (module M00025, partly present)
1. Chorismate <=> Prephenate. Reaction R01715 (psyc5s11_37370, pheA), as in step 1 of module M00024.
2. Prephenate <=> 3-(4-Hydroxyphenyl)pyruvate. Prephenate + NAD+ <=> 3-(4-Hydroxyphenyl)pyruvate + CO2 + NADH + H+ (R01728, EC 1.3.1.12). Catalysed by prephenate dehydrogenase: tyrC (psyc5s11_48880).
3. 3-(4-Hydroxyphenyl)pyruvate <=> L-Tyrosine. L-Tyrosine + 2-Oxoglutarate <=> 3-(4-Hydroxyphenyl)pyruvate + L-Glutamate (R00734, EC 2.6.1.1, 2.6.1.9). Catalysed by aspartate aminotransferase: aspC_2; histidinol-phosphate aminotransferase: hisC_1, hisC_2; aspartate aminotransferase: psyc5s11_51410.

## C10-C20 isoprenoid biosynthesis, bacteria (module M00364, partly present)
1. Dimethylallyl diphosphate + Isopentenyl diphosphate <=> Geranyl diphosphate. Dimethylallyl diphosphate + Isopentenyl diphosphate <=> Diphosphate + Geranyl diphosphate (R01658, EC 2.5.1.1). Catalysed by geranylgeranyl diphosphate synthase, type II: ispA (psyc5s11_29430).
2. Geranyl diphosphate + Isopentenyl diphosphate <=> trans,trans-Farnesyl diphosphate. Geranyl diphosphate + Isopentenyl diphosphate <=> Diphosphate + trans,trans-Farnesyl diphosphate (R02003, EC 2.5.1.10). Catalysed by geranylgeranyl diphosphate synthase, type II: ispA.
3. trans,trans-Farnesyl diphosphate + Isopentenyl diphosphate <=> Geranylgeranyl diphosphate. trans,trans-Farnesyl diphosphate + Isopentenyl diphosphate <=> Diphosphate + Geranylgeranyl diphosphate (R02061, EC 2.5.1.29). Catalysed by geranylgeranyl diphosphate synthase, type II: ispA.

## Polyamine biosynthesis, arginine => agmatine => putrescine => spermidine (module M00133, partly present)
1. L-Arginine <=> Agmatine. L-Arginine <=> Agmatine + CO2 (R00566, EC 4.1.1.19). Catalysed by arginine decarboxylase: psyc5s11_48140.
2. Agmatine <=> Putrescine. Reaction R01157. No gene is listed for this step.
3. New starting compound: S-Adenosyl-L-methionine <=> S-Adenosylmethioninamine. S-Adenosyl-L-methionine + H+ <=> S-Adenosylmethioninamine + CO2 (R00178, EC 4.1.1.50). Catalysed by S-adenosylmethionine decarboxylase: speD (psyc5s11_48150).
4. S-Adenosylmethioninamine + Putrescine <=> Spermidine. S-Adenosylmethioninamine + Putrescine <=> 5'-Methylthioadenosine + Spermidine (R01920, EC 2.5.1.16). Catalysed by spermidine synthase: psyc5s11_48130.

## Isoleucine biosynthesis, pyruvate => 2-oxobutanoate (module M00535, partly present)
1. Pyruvate <=> (R)-2-Methylmalate. Reaction R07399. No gene is listed for this step.
2. (R)-2-Methylmalate <=> 2-Methylmaleate. (R)-2-Methylmalate <=> 2-Methylmaleate + H2O (R03896, EC 4.2.1.35). Catalysed by 3-isopropylmalate/(R)-2-methylmalate dehydratase large subunit: leuC; 3-isopropylmalate/(R)-2-methylmalate dehydratase small subunit: leuD.
3. 2-Methylmaleate <=> D-erythro-3-Methylmalate. 2-Methylmaleate + H2O <=> D-erythro-3-Methylmalate (R03898, EC 4.2.1.35). Catalysed by 3-isopropylmalate/(R)-2-methylmalate dehydratase large subunit: leuC; 3-isopropylmalate/(R)-2-methylmalate dehydratase small subunit: leuD.
4. D-erythro-3-Methylmalate <=> 2-Oxobutanoate. 2-Oxobutanoate + CO2 + NADH + H+ <=> D-erythro-3-Methylmalate + NAD+ (R00994, EC 1.1.1.85). Catalysed by 3-isopropylmalate dehydrogenase: leuB.

## Cysteine biosynthesis, methionine => cysteine (module M00609, partly present)
1. L-Methionine <=> S-Adenosyl-L-methionine. Orthophosphate + Diphosphate + S-Adenosyl-L-methionine <=> ATP + L-Methionine + H2O (R00177, EC 2.5.1.6). Catalysed by S-adenosylmethionine synthetase: metK (psyc5s11_05910).
2. S-Adenosyl-L-methionine <=> S-Adenosyl-L-homocysteine. Reaction R10404. No gene is listed for this step.
3. S-Adenosyl-L-homocysteine <=> S-Ribosyl-L-homocysteine. S-Adenosyl-L-homocysteine + H2O <=> S-Ribosyl-L-homocysteine + Adenine (R00194, EC 3.2.2.9). Catalysed by adenosylhomocysteine nucleosidase: pfs (psyc5s11_52650).
4. S-Ribosyl-L-homocysteine <=> L-Homocysteine. S-Ribosyl-L-homocysteine <=> (S)-4,5-Dihydroxypentane-2,3-dione + L-Homocysteine (R01291, EC 4.4.1.21). Catalysed by S-ribosylhomocysteine lyase: luxS (psyc5s11_16640).
5. L-Homocysteine <=> L-Cystathionine. Reaction R10305. No gene is listed for this step.
6. L-Cystathionine <=> L-Cysteine. Reaction R01001. No gene is listed for this step.

## Glutathione biosynthesis, glutamate => glutathione (module M00118, partly present)
1. L-Glutamate <=> gamma-L-Glutamyl-L-cysteine. ATP + L-Glutamate + L-Cysteine <=> ADP + Orthophosphate + gamma-L-Glutamyl-L-cysteine (R00894, EC 6.3.2.2). Catalysed by glutamate---cysteine ligase: gshAB (psyc5s11_23610).
2. gamma-L-Glutamyl-L-cysteine <=> Glutathione. ATP + gamma-L-Glutamyl-L-cysteine + Glycine <=> ADP + Orthophosphate + Glutathione (R00497, EC 6.3.2.3). Catalysed by glutamate---cysteine ligase / glutathione synthase: gshAB.

## Acylglycerol degradation (module M00098, partly present)
1. Triacylglycerol <=> 1,2-Diacyl-sn-glycerol. Triacylglycerol + H2O <=> 1,2-Diacyl-sn-glycerol + Fatty acid (R02250, EC 3.1.1.3). Catalysed by triacylglycerol lipase: psyc5s11_14540.
2. 1,2-Diacyl-sn-glycerol <=> 1-Acylglycerol. 1,2-Diacyl-sn-glycerol + H2O <=> 1-Acylglycerol + Fatty acid (R02687, EC 3.1.1.3). Catalysed by triacylglycerol lipase: psyc5s11_14540.
3. 1-Acylglycerol <=> Glycerol. Reaction R01351. No gene is listed for this step.

## GDP-DDmanHep biosynthesis, sedoheptulose-7P => GDP-DDmanHep (module M01028, partly present)
1. Sedoheptulose 7-phosphate <=> D-glycero-alpha-D-manno-Heptose 7-phosphate (R09769, EC 5.3.1.28). Catalysed by D-sedoheptulose 7-phosphate isomerase: gmhA (psyc5s11_31700).
2. D-glycero-alpha-D-manno-Heptose 7-phosphate <=> D-glycero-alpha-D-manno-Heptose 1,7-bisphosphate. D-glycero-alpha-D-manno-Heptose 7-phosphate + ATP <=> D-glycero-alpha-D-manno-Heptose 1,7-bisphosphate + ADP (R09770, EC 2.7.1.168). Catalysed by D-glycero-alpha-D-manno-heptose-7-phosphate kinase: psyc5s11_31730.
3. D-glycero-alpha-D-manno-Heptose 1,7-bisphosphate <=> D-glycero-alpha-D-manno-Heptose 1-phosphate. Reaction R09771. No gene is listed for this step.
4. D-glycero-alpha-D-manno-Heptose 1-phosphate <=> GDP-D-glycero-alpha-D-manno-heptose. Reaction R09772. No gene is listed for this step.

## GDP-Man biosynthesis, Fru-6P => GDP-Man (module M01000, partly present)
1. D-Fructose 6-phosphate <=> D-Mannose 6-phosphate. D-Mannose 6-phosphate <=> D-Fructose 6-phosphate (R00772, EC 5.3.1.8). Catalysed by mannose-6-phosphate isomerase: pmi (psyc5s11_44200).
2. D-Mannose 6-phosphate <=> D-Mannose 1-phosphate. Reaction R01818. No gene is listed for this step.
3. D-Mannose 1-phosphate <=> GDP-mannose. GTP + D-Mannose 1-phosphate <=> Diphosphate + GDP-mannose (R00885, EC 2.7.7.13). Catalysed by mannose-1-phosphate guanylyltransferase: psyc5s11_03640, psyc5s11_43170.

## GDP-D-Rha biosynthesis, GDP-Man => GDP-D-Rha (module M01018, partly present)
1. GDP-mannose <=> GDP-4-dehydro-6-deoxy-D-mannose. Reaction R00888. No gene is listed for this step.
2. GDP-4-dehydro-6-deoxy-D-mannose <=> GDP-6-deoxy-D-mannose. GDP-6-deoxy-D-mannose + NAD+ <=> GDP-4-dehydro-6-deoxy-D-mannose + NADH + H+ (R03397, EC 1.1.1.281). Catalysed by GDP-4-dehydro-6-deoxy-D-mannose reductase: gca (psyc5s11_31690). Alternatively: GDP-6-deoxy-D-mannose + NADP+ <=> GDP-4-dehydro-6-deoxy-D-mannose + NADPH + H+ (R03399, EC 1.1.1.281). Catalysed by GDP-4-dehydro-6-deoxy-D-mannose reductase: gca.

## Further reactions
Hexanoyl-CoA <=> trans-Hex-2-enoyl-CoA. Hexanoyl-CoA + FAD <=> trans-Hex-2-enoyl-CoA + FADH2 (R04751, EC 1.3.8.1). Catalysed by butyryl-CoA dehydrogenase: bcd (psyc5s11_03830), bcd2_1 (psyc5s11_17930), bcd2_2 (psyc5s11_17990).
3-Oxohexanoyl-CoA <=> Butanoyl-CoA + Acetyl-CoA. Acetyl-CoA + Butanoyl-CoA <=> CoA + 3-Oxohexanoyl-CoA (R01177, EC 2.3.1.9). Catalysed by acetyl-CoA C-acetyltransferase: thl (psyc5s11_05700), thil (psyc5s11_54680).
Butanoyl-CoA <=> Crotonoyl-CoA. Butanoyl-CoA + FAD <=> FADH2 + Crotonoyl-CoA (R01175, EC 1.3.8.1). Catalysed by butyryl-CoA dehydrogenase: bcd, bcd2_1, bcd2_2.
Crotonoyl-CoA <=> (S)-3-Hydroxybutanoyl-CoA. (S)-3-Hydroxybutanoyl-CoA <=> Crotonoyl-CoA + H2O (R03026, EC 4.2.1.150). Catalysed by short-chain-enoyl-CoA hydratase: crt (psyc5s11_03820).
Acetoacetyl-CoA <=> Acetyl-CoA. 2 Acetyl-CoA <=> CoA + Acetoacetyl-CoA (R00238, EC 2.3.1.9). Catalysed by acetyl-CoA C-acetyltransferase: thl, thil.
Acetaldehyde <=> Acetyl-CoA. Acetaldehyde + CoA + NAD+ <=> Acetyl-CoA + NADH + H+ (R00228, EC 1.2.1.10). Catalysed by acetaldehyde dehydrogenase / alcohol dehydrogenase: adhE (psyc5s11_17940).
2-Oxoglutarate + Acetyl-CoA <=> (R)-2-Hydroxybutane-1,2,4-tricarboxylate. Acetyl-CoA + H2O + 2-Oxoglutarate <=> (R)-2-Hydroxybutane-1,2,4-tricarboxylate + CoA (R00271, EC 2.3.3.14). Catalysed by homocitrate synthase NifV: psyc5s11_00880, nifV (psyc5s11_35420).
2-Oxoglutarate <=> L-Glutamate. L-Glutamate + NADP+ + H2O <=> 2-Oxoglutarate + Ammonia + NADPH + H+ (R00248, EC 1.4.1.13). Catalysed by glutamate synthase (NADPH) large chain: psyc5s11_13210; glutamate synthase (NADPH) small chain: aspB_1 (psyc5s11_09510), psyc5s11_10080, psyc5s11_13220, aspB_2 (psyc5s11_38740).
5'-Methylthioadenosine <=> 5-Methylthio-D-ribose. 5'-Methylthioadenosine + H2O <=> Adenine + 5-Methylthio-D-ribose (R01401, EC 3.2.2.9). Catalysed by adenosylhomocysteine nucleosidase: pfs.
5'-Methylthioadenosine <=> S-Methyl-5-thio-D-ribose 1-phosphate. 5'-Methylthioadenosine + Orthophosphate <=> Adenine + S-Methyl-5-thio-D-ribose 1-phosphate (R01402, EC 2.4.2.28). Catalysed by purine-nucleoside/S-methyl-5'-thioadenosine phosphorylase / adenosine deaminase: psyc5s11_42780.
5-Aminopentanoate <=> 5-Oxopentanoate. 5-Aminopentanoate + 2-Oxoglutarate <=> 5-Oxopentanoate + L-Glutamate (R02274, EC 2.6.1.48). Catalysed by 4-aminobutyrate aminotransferase / (S)-3-amino-2-methylpropionate transaminase / 5-aminovalerate transaminase: gabT (psyc5s11_35710).
L-Lysine <=> D-Lysine (R00460, EC 5.1.1.10). Catalysed by amino-acid racemase: psyc5s11_15900.
D-Glycerate <=> 2-Phospho-D-glycerate. D-Glycerate + ATP <=> 2-Phospho-D-glycerate + ADP (R08572, EC 2.7.1.165). Catalysed by glycerate 2-kinase: psyc5s11_10020.
alpha-D-Glucose 6-phosphate <=> beta-D-Glucose 6-phosphate (R02739, EC 5.3.1.9). Catalysed by glucose-6-phosphate isomerase: pgi.
2-Phosphoglycolate <=> Glycolate. 2-Phosphoglycolate + H2O <=> Glycolate + Orthophosphate (R01334, EC 3.1.3.18). Catalysed by phosphoglycolate phosphatase: psyc5s11_08170, psyc5s11_40380, psyc5s11_54420.
Uridine <=> alpha-D-Ribose 1-phosphate. Uridine + Orthophosphate <=> Uracil + alpha-D-Ribose 1-phosphate (R01876, EC 2.4.2.2, 2.4.2.3). Catalysed by pyrimidine-nucleoside phosphorylase: pdp (psyc5s11_13760); uridine phosphorylase: udp (psyc5s11_00560); purine/pyrimidine-nucleoside phosphorylase: psyc5s11_20970.
1,4-Dihydroxy-2-naphthoate + all-trans-Polyprenyl diphosphate <=> Demethylmenaquinol. all-trans-Polyprenyl diphosphate + 1,4-Dihydroxy-2-naphthoate <=> Demethylmenaquinol + Diphosphate + CO2 (R10757, EC 2.5.1.74). Catalysed by 1,4-dihydroxy-2-naphthoate polyprenyltransferase: psyc5s11_23830.
Demethylmenaquinol <=> Menaquinol. Demethylmenaquinol + S-Adenosyl-L-methionine <=> Menaquinol + S-Adenosyl-L-homocysteine (R09736, EC 2.1.1.163). Catalysed by demethylmenaquinone methyltransferase / 2-methoxy-6-polyprenyl-1,4-benzoquinol methylase: menG (psyc5s11_23850).
2-Methoxy-6-all-trans-polyprenyl-1,4-benzoquinol <=> 5-Methoxy-2-methyl-3-(all-trans-polyprenyl)benzene-1,4-diol. S-Adenosyl-L-methionine + 2-Methoxy-6-all-trans-polyprenyl-1,4-benzoquinol <=> S-Adenosyl-L-homocysteine + 5-Methoxy-2-methyl-3-(all-trans-polyprenyl)benzene-1,4-diol (R09737, EC 2.1.1.201). Catalysed by demethylmenaquinone methyltransferase / 2-methoxy-6-polyprenyl-1,4-benzoquinol methylase: menG.
D-Xylulose <=> D-Xylulose 5-phosphate. ATP + D-Xylulose <=> ADP + D-Xylulose 5-phosphate (R01639, EC 2.7.1.17). Catalysed by xylulokinase: xylB_1 (psyc5s11_39930).
(3S)-3-Hydroxyadipyl-CoA <=> 3-Oxoadipyl-CoA. (3S)-3-Hydroxyadipyl-CoA + NAD+ <=> 3-Oxoadipyl-CoA + NADH + H+ (R06941, EC 1.1.1.157). Catalysed by 3-hydroxybutyryl-CoA dehydrogenase: hbd (psyc5s11_03860).
L-Leucine <=> 4-Methyl-2-oxopentanoate. L-Leucine + 2-Oxoglutarate <=> 4-Methyl-2-oxopentanoate + L-Glutamate (R01090, EC 2.6.1.42). Catalysed by branched-chain amino acid aminotransferase: psyc5s11_43670, psyc5s11_47170.
Oxaloacetate <=> L-Aspartate. L-Aspartate + 2-Oxoglutarate <=> Oxaloacetate + L-Glutamate (R00355, EC 2.6.1.1). Catalysed by aspartate aminotransferase: aspC_2; aspartate aminotransferase: psyc5s11_51410.
Anthraniloyl-CoA <=> 2-Methylquinolin-4-ol. Anthraniloyl-CoA + 2 Malonyl-CoA <=> 2-Methylquinolin-4-ol + 3 CO2 + 3 CoA (R12049, EC 2.3.1.-). Catalysed by acyl carrier protein: acp (psyc5s11_41290), acpP (psyc5s11_43390).
Indoleglycerol phosphate <=> Indole. Indoleglycerol phosphate <=> Indole + D-Glyceraldehyde 3-phosphate (R02340, EC 4.2.1.20). Catalysed by tryptophan synthase alpha chain: trpA; tryptophan synthase beta chain: trpB_1, trpB_2.
Nitrogen <=> Ammonia. 16 ATP + Nitrogen + 8 Reduced ferredoxin + 8 H+ + 16 H2O <=> 16 Orthophosphate + 16 ADP + 8 Oxidized ferredoxin + 2 Ammonia + Hydrogen (R05185, EC 1.18.6.1). Catalysed by nitrogenase molybdenum-iron protein alpha chain: nifD (psyc5s11_35490); nitrogenase iron protein NifH: nifH (psyc5s11_35520); nitrogenase molybdenum-iron protein beta chain: nifK (psyc5s11_35480).
CO2 <=> CO. CO + H2O + 2 Oxidized ferredoxin <=> CO2 + 2 Reduced ferredoxin + 2 H+ (R07157, EC 1.2.7.4). Catalysed by anaerobic carbon-monoxide dehydrogenase iron sulfur subunit: psyc5s11_25110.
5,10-Methylenetetrahydrofolate <=> 5-Methyltetrahydrofolate. 5-Methyltetrahydrofolate + NAD+ <=> 5,10-Methylenetetrahydrofolate + NADH + H+ (R07168, EC 1.5.1.54). Catalysed by methionine synthase / methylenetetrahydrofolate reductase (NADH): psyc5s11_21760.
2-Oxo-3-hydroxy-4-phosphobutanoate <=> O-Phospho-4-hydroxy-L-threonine. O-Phospho-4-hydroxy-L-threonine + 2-Oxoglutarate <=> 2-Oxo-3-hydroxy-4-phosphobutanoate + L-Glutamate (R05085, EC 2.6.1.52). Catalysed by phosphoserine aminotransferase: psyc5s11_11970, psyc5s11_54380.
Phosphoenolpyruvate <=> 3-Phosphonopyruvate (R00661, EC 5.4.2.9). Catalysed by phosphoenolpyruvate phosphomutase / 2-hydroxyethylphosphonate cytidylyltransferase: psyc5s11_47370.
3-Phosphonopyruvate <=> Phosphonoacetaldehyde. 3-Phosphonopyruvate <=> Phosphonoacetaldehyde + CO2 (R04053, EC 4.1.1.82). Catalysed by phosphonopyruvate decarboxylase: psyc5s11_47360.
2-Hydroxyethylphosphonate <=> Cytidine 5'-{[hydroxy(2-hydroxyethyl)phosphonoyl]phosphate}. 2-Hydroxyethylphosphonate + CTP <=> Cytidine 5'-{[hydroxy(2-hydroxyethyl)phosphonoyl]phosphate} + Diphosphate (R12498, EC 2.7.7.104). Catalysed by phosphoenolpyruvate phosphomutase / 2-hydroxyethylphosphonate cytidylyltransferase: psyc5s11_47370.
Thiamin monophosphate <=> Thiamine. Thiamin monophosphate + H2O <=> Thiamine + Orthophosphate (R02135, EC 3.1.3.1, 3.1.3.100). Catalysed by alkaline phosphatase: psyc5s11_47560; ribosome biogenesis GTPase / thiamine phosphate phosphatase: rsgA_1 (psyc5s11_16600), rsgA_2 (psyc5s11_41460).
Thiamine <=> Thiamin diphosphate. ATP + Thiamine <=> AMP + Thiamin diphosphate (R00619, EC 2.7.6.2). Catalysed by thiamine pyrophosphokinase: psyc5s11_41440.
2-trans,6-trans-Farnesal <=> Farnesoic acid. 2-trans,6-trans-Farnesal + NAD+ + H2O <=> Farnesoic acid + NADH + H+ (R08146, EC 1.2.1.3). Catalysed by aldehyde dehydrogenase (NAD+): aldH (psyc5s11_42600).
Dethiobiotin <=> Biotin. Dethiobiotin + Sulfur donor + 2 S-Adenosyl-L-methionine + 2 e- + 2 H+ <=> Biotin + 2 L-Methionine + 2 5'-Deoxyadenosine (R01078, EC 2.8.1.6). Catalysed by biotin synthase: psyc5s11_03180, bioB (psyc5s11_54400).
